Cardiolipin Biosynthesis CL(22:5(7Z,10Z,13Z,16Z,19Z)/18:1(11Z)/22:6(4Z,7Z,10Z,13Z,16Z,19Z)/22:5(4Z,7Z,10Z,13Z,16Z)) (SMP0030088, PW030966)

Organism: Homo sapiens
Category: Metabolic

Description
Cardiolipin (CL) is an important component of the inner mitochondrial membrane where it constitutes about 20% of the total lipid composition. It is essential for the optimal function of numerous enzymes that are involved in mitochondrial energy metabolism. (Wikipedia) Cardiolipin biosynthesis occurs mainly in the mitochondria, but there also exists an alternative synthesis route for CDP-diacylglycerol that takes place in the endoplasmic reticulum. This second route may supplement this pathway. All membrane-localized enzymes are coloured dark green in the image. First, dihydroxyacetone phosphate (or glycerone phosphate) from glycolysis is used by the cytosolic enzyme glycerol-3-phosphate dehydrogenase [NAD(+)] to synthesize sn-glycerol 3-phosphate. Second, the mitochondrial outer membrane enzyme glycerol-3-phosphate acyltransferase esterifies an acyl-group to the sn-1 position of sn-glycerol 3-phosphate to form 1-acyl-sn-glycerol 3-phosphate (lysophosphatidic acid or LPA). Third, the enzyme 1-acyl-sn-glycerol-3-phosphate acyltransferase converts LPA into phosphatidic acid (PA or 1,2-diacyl-sn-glycerol 3-phosphate) by esterifying an acyl-group to the sn-2 position of the glycerol backbone. PA is then transferred to the inner mitochondrial membrane to continue cardiolipin synthesis. Fourth, magnesium-dependent phosphatidate cytidylyltransferase catalyzes the conversion of PA into CDP-diacylglycerol. Fifth, CDP-diacylglycerol--glycerol-3-phosphate 3-phosphatidyltransferase synthesizes phosphatidylglycerophosphate (PGP). Sixth, phosphatidylglycerophosphatase and protein-tyrosine phosphatase dephosphorylates PGP to form phosphatidylglycerol (PG). Last, cardiolipin synthase catalyzes the synthesis of cardiolipin by transferring a phosphatidyl group from a second CDP-diacylglycerol to PG. It requires a divalent metal cation cofactor.

Reactions
1. NADH + Dihydroxyacetone phosphate + Hydrogen Ion => NAD + Glycerol 3-phosphate; enzyme: Glycerol-3-phosphate dehydrogenase [NAD(+)], cytoplasmic (GPD1)
2. Clupanodonoyl-CoA + Glycerol 3-phosphate => Coenzyme A + LPA(22:5(7Z,10Z,13Z,16Z,19Z)/0:0); enzyme: Glycerol-3-phosphate acyltransferase 1, mitochondrial (GPAM)
3. LPA(22:5(7Z,10Z,13Z,16Z,19Z)/0:0) + cis-Vaccenoyl-CoA => Coenzyme A + PA(22:5(7Z,10Z,13Z,16Z,19Z)/18:1(11Z)); enzyme: 1-acyl-sn-glycerol-3-phosphate acyltransferase epsilon (AGPAT5)
4. Cytidine triphosphate + PA(22:5(7Z,10Z,13Z,16Z,19Z)/18:1(11Z)) => CDP-DG(22:5(7Z,10Z,13Z,16Z,19Z)/18:1(11Z)) + Pyrophosphate; enzyme: Phosphatidate cytidylyltransferase 2 (CDS2); EC 2.7.7.41
5. CDP-DG(22:5(7Z,10Z,13Z,16Z,19Z)/18:1(11Z)) + Glycerol 3-phosphate => Cytidine monophosphate + PGP(22:5(7Z,10Z,13Z,16Z,19Z)/18:1(11Z)); enzyme: CDP-diacylglycerol--glycerol-3-phosphate 3-phosphatidyltransferase, mitochondrial (PGS1); EC 2.7.8.5
6. PGP(22:5(7Z,10Z,13Z,16Z,19Z)/18:1(11Z)) + Water => PG(22:5(7Z,10Z,13Z,16Z,19Z)/18:1(11Z)) + Phosphate; enzyme: Phosphatidylglycerophosphatase and protein-tyrosine phosphatase 1 (PTPMT1)
7. PG(22:5(7Z,10Z,13Z,16Z,19Z)/18:1(11Z)) + CDP-DG(22:6(4Z,7Z,10Z,13Z,16Z,19Z)/22:5(4Z,7Z,10Z,13Z,16Z)) => Cytidine monophosphate + CL(22:5(7Z,10Z,13Z,16Z,19Z)/18:1(11Z)/22:6(4Z,7Z,10Z,13Z,16Z,19Z)/22:5(4Z,7Z,10Z,13Z,16Z)); enzyme: Cardiolipin synthase (CRLS1)

Linked pathways
Glycolysis via Dihydroxyacetone phosphate

Proteins
Phosphatidate cytidylyltransferase 2 (CDS2, O95674); Cardiolipin synthase (CRLS1, Q9UJA2); CDP-diacylglycerol--glycerol-3-phosphate 3-phosphatidyltransferase, mitochondrial (PGS1, Q32NB8); Glycerol-3-phosphate acyltransferase 1, mitochondrial (GPAM, Q9HCL2); Glycerol-3-phosphate dehydrogenase [NAD(+)], cytoplasmic (GPD1, P21695); Phosphatidylglycerophosphatase and protein-tyrosine phosphatase 1 (PTPMT1, Q8WUK0); 1-acyl-sn-glycerol-3-phosphate acyltransferase epsilon (AGPAT5, Q9NUQ2)

Metabolites
CDP-DG(22:5(7Z,10Z,13Z,16Z,19Z)/18:1(11Z)); CDP-DG(22:6(4Z,7Z,10Z,13Z,16Z,19Z)/22:5(4Z,7Z,10Z,13Z,16Z)); CL(22:5(7Z,10Z,13Z,16Z,19Z)/18:1(11Z)/22:6(4Z,7Z,10Z,13Z,16Z,19Z)/22:5(4Z,7Z,10Z,13Z,16Z)); Clupanodonoyl-CoA; Coenzyme A; Cytidine monophosphate; Cytidine triphosphate; Dihydroxyacetone phosphate; Glycerol 3-phosphate; Hydrogen Ion; LPA(22:5(7Z,10Z,13Z,16Z,19Z)/0:0); NAD; NADH; PA(22:5(7Z,10Z,13Z,16Z,19Z)/18:1(11Z)); PG(22:5(7Z,10Z,13Z,16Z,19Z)/18:1(11Z)); PGP(22:5(7Z,10Z,13Z,16Z,19Z)/18:1(11Z)); Phosphate; Pyrophosphate; Water; cis-Vaccenoyl-CoA

References
PMID 16678169, PMID 21173190, PMID 22409430, PMID 18238778, PMID 16460752, PMID 24549054, PMID 7772607, PMID 14702039, PMID 17974005